iUTI89_1310 (pascalaldo/bigg_models_data): Transport, Outer Membrane Porin (part 1 of 2)
Organism: an organism or community that the file does not name
289 reactions and 7 genes.
The model file names no subsystems; reactions are grouped by the subsystem or pathway that their identifiers have in BiGG, VMH, KEGG or MetaCyc, so a group may be only a fragment of its pathway.

1. (R)-Propane-1,2-diol transport via diffusion (extracellular to periplasm)
   (R)-Propane-1,2-diol [extracellular space] ⇌ (R)-Propane-1,2-diol [periplasm]
   Genes: UTI89_C0282 or UTI89_C1001 or UTI89_C1618 or UTI89_C2497

2. (S)-Propane-1,2-diol transport via diffusion (extracellular to periplasm)
   (S)-Propane-1,2-diol [extracellular space] ⇌ (S)-Propane-1,2-diol [periplasm]
   Genes: UTI89_C0282 or UTI89_C1001 or UTI89_C1618 or UTI89_C2497

3. 23cAMP transport via diffusion (extracellular to periplasm)
   2',3'-Cyclic AMP [extracellular space] ⇌ 2',3'-Cyclic AMP [periplasm]
   Genes: UTI89_C0282 or UTI89_C1001 or UTI89_C1618 or UTI89_C2497

4. 23cCMP transport via diffusion (extracellular to periplasm)
   2',3'-Cyclic CMP [extracellular space] ⇌ 2',3'-Cyclic CMP [periplasm]
   Genes: UTI89_C0282 or UTI89_C1001 or UTI89_C1618 or UTI89_C2497

5. 23cGMP transport via diffusion (extracellular to periplasm)
   2',3'-Cyclic GMP [extracellular space] ⇌ 2',3'-Cyclic GMP [periplasm]
   Genes: UTI89_C0282 or UTI89_C1001 or UTI89_C1618 or UTI89_C2497

6. 23cUMP transport via diffusion (extracellular to periplasm)
   2',3'-Cyclic UMP [extracellular space] ⇌ 2',3'-Cyclic UMP [periplasm]
   Genes: UTI89_C0282 or UTI89_C1001 or UTI89_C1618 or UTI89_C2497

7. 2,3-diaminopropionate transport via diffusion
   2,3-diaminopropionate [extracellular space] ⇌ 2,3-diaminopropionate [periplasm]
   Genes: UTI89_C0282 or UTI89_C1001 or UTI89_C1618 or UTI89_C2497

8. meso-2,6-Diaminoheptanedioate transport via diffusion (extracellular to periplasm)
   meso-2,6-Diaminoheptanedioate [extracellular space] ⇌ meso-2,6-Diaminoheptanedioate [periplasm]
   Genes: UTI89_C0282 or UTI89_C1001 or UTI89_C1618 or UTI89_C2497

9. dihydroxyphenylacetaldehyde transport via diffusion (extracellular to periplasm)
   3,4-Dihydroxyphenylacetaldehyde [extracellular space] ⇌ 3,4-Dihydroxyphenylacetaldehyde [periplasm]
   Genes: UTI89_C0282 or UTI89_C1001 or UTI89_C1618 or UTI89_C2497

10. 3AMP transport via diffusion (extracellular to periplasm)
   3'-AMP [extracellular space] ⇌ 3'-AMP [periplasm]
   Genes: UTI89_C0282 or UTI89_C1001 or UTI89_C1618 or UTI89_C2497

11. 3CMP transport via diffusion (extracellular to periplasm)
   3'-cmp [extracellular space] ⇌ 3'-cmp [periplasm]
   Genes: UTI89_C0282 or UTI89_C1001 or UTI89_C1618 or UTI89_C2497

12. 3GMP transport via diffusion (extracellular to periplasm)
   3'-GMP [extracellular space] ⇌ 3'-GMP [periplasm]
   Genes: UTI89_C1001 or UTI89_C1618 or UTI89_C2497 or UTI89_C0282

13. 3-hydroxypropionate transport via diffusion (extracellular to periplasm)
   3-Hydroxypropanoate [extracellular space] ⇌ 3-Hydroxypropanoate [periplasm]
   Genes: UTI89_C1618 or UTI89_C1001 or UTI89_C2497 or UTI89_C0282

14. LalaDgluMdap (tripeptide) transport via diffusion (extracellular to periplasm)
   L-alanine-D-glutamate-meso-2,6-diaminoheptanedioate [extracellular space] ⇌ L-alanine-D-glutamate-meso-2,6-diaminoheptanedioate [periplasm]
   Genes: UTI89_C0282 or UTI89_C1001 or UTI89_C1618 or UTI89_C2497

15. 3UMP transport via diffusion (extracellular to periplasm)
   3'-UMP [extracellular space] ⇌ 3'-UMP [periplasm]
   Genes: UTI89_C0282 or UTI89_C1001 or UTI89_C1618 or UTI89_C2497

16. 4-hydroxyphenylacetaldehyde transport via diffusion (extracellular to periplasm)
   4-Hydroxyphenylacetaldehyde [extracellular space] ⇌ 4-Hydroxyphenylacetaldehyde [periplasm]
   Genes: UTI89_C0282 or UTI89_C1001 or UTI89_C1618 or UTI89_C2497

17. LalaDgluMdapDala (pentapeptide) transport via diffusion (extracellular to periplasm)
   L-alanine-D-glutamate-meso-2,6-diaminoheptanedioate-D-alanine [extracellular space] ⇌ L-alanine-D-glutamate-meso-2,6-diaminoheptanedioate-D-alanine [periplasm]
   Genes: UTI89_C0282 or UTI89_C1001 or UTI89_C1618 or UTI89_C2497

18. 5-Dehydro-D-gluconate transport via diffusion (extracellular to periplasm)
   5-Dehydro-D-gluconate [extracellular space] ⇌ 5-Dehydro-D-gluconate [periplasm]
   Genes: UTI89_C0282 or UTI89_C1001 or UTI89_C2497 or UTI89_C1618

19. 5-Methylthio-D-ribose transport via proton diffusion (extracellular to periplasm)
   5-Methylthio-D-ribose [extracellular space] ⇌ 5-Methylthio-D-ribose [periplasm]
   Genes: UTI89_C1618 or UTI89_C1001 or UTI89_C2497 or UTI89_C0282

20. 4-aminobutyrate transport via diffusion (extracellular to periplasm)
   4-Aminobutanoate [extracellular space] ⇌ 4-Aminobutanoate [periplasm]
   Genes: UTI89_C0282 or UTI89_C1001 or UTI89_C1618 or UTI89_C2497

21. acetoacetate transport via diffusion (extracellular to periplasm)
   Acetoacetate [extracellular space] ⇌ Acetoacetate [periplasm]
   Genes: UTI89_C0282 or UTI89_C1001 or UTI89_C1618 or UTI89_C2497

22. acetaldehyde transport via diffusion (extracellular to periplasm)
   Acetaldehyde [extracellular space] ⇌ Acetaldehyde [periplasm]
   Genes: UTI89_C0282 or UTI89_C1001 or UTI89_C1618 or UTI89_C2497

23. N-acetyl-D-galactosamine 1-phosphate transport via diffusion (extracellular to periplasm)
   N-Acetyl-D-galactosamine 1-phosphate [extracellular space] ⇌ N-Acetyl-D-galactosamine 1-phosphate [periplasm]
   Genes: UTI89_C0282 or UTI89_C1001 or UTI89_C1618 or UTI89_C2497

24. N-acetyl-D-galactosamine transport via diffusion (extracellular to periplasm)
   N-Acetyl-D-galactosamine [extracellular space] ⇌ N-Acetyl-D-galactosamine [periplasm]
   Genes: UTI89_C0282 or UTI89_C1001 or UTI89_C1618 or UTI89_C2497

25. N-acetyl-D-glucosamine 1-phosphate transport via diffusion (extracellular to periplasm)
   N-Acetyl-D-glucosamine 1-phosphate [extracellular space] ⇌ N-Acetyl-D-glucosamine 1-phosphate [periplasm]
   Genes: UTI89_C0282 or UTI89_C1001 or UTI89_C1618 or UTI89_C2497

26. N-Acetyl-D-glucosamine transport via diffusion (extracellular to periplasm)
   N-Acetyl-D-glucosamine [extracellular space] ⇌ N-Acetyl-D-glucosamine [periplasm]
   Genes: UTI89_C0282 or UTI89_C1001 or UTI89_C1618 or UTI89_C2497

27. N-acetyl-D-mannosamine transport via diffusion (extracellular to periplasm)
   N-Acetyl-D-mannosamine [extracellular space] ⇌ N-Acetyl-D-mannosamine [periplasm]
   Genes: UTI89_C0282 or UTI89_C1001 or UTI89_C1618 or UTI89_C2497

28. N-acetylmuramate transport via diffusion (extracellular to periplasm)
   N-Acetylmuramate [extracellular space] → N-Acetylmuramate [periplasm]
   Genes: UTI89_C0282 or UTI89_C1001 or UTI89_C1618 or UTI89_C2497

29. O-Acetyl-L-serine transport via diffusion (extracellular to periplasm)
   O-Acetyl-L-serine [extracellular space] ⇌ O-Acetyl-L-serine [periplasm]
   Genes: UTI89_C1618 or UTI89_C2497 or UTI89_C0282 or UTI89_C1001

30. Acetate transport via diffusion (extracellular to periplasm)
   Acetate [extracellular space] ⇌ Acetate [periplasm]
   Genes: UTI89_C0282 or UTI89_C1001 or UTI89_C1618 or UTI89_C2497

31. adenine transport via diffusion (extracellular to periplasm)
   Adenine [extracellular space] ⇌ Adenine [periplasm]
   Genes: UTI89_C0282 or UTI89_C1001 or UTI89_C1618 or UTI89_C2497

32. agmatine transport via diffusion (extracellular to periplasm)
   Agmatine [extracellular space] ⇌ Agmatine [periplasm]
   Genes: UTI89_C0282 or UTI89_C1001 or UTI89_C1618 or UTI89_C2497

33. alpha-ketoglutarate transport via diffusion (extracellular to periplasm)
   2-Oxoglutarate [extracellular space] ⇌ 2-Oxoglutarate [periplasm]
   Genes: UTI89_C0282 or UTI89_C1001 or UTI89_C1618 or UTI89_C2497

34. D-alanyl-D-alanine (DalaDala) transport via diffusion (extracellular to periplasm)
   D-Alanyl-D-alanine [extracellular space] ⇌ D-Alanyl-D-alanine [periplasm]
   Genes: UTI89_C0282 or UTI89_C1001 or UTI89_C1618 or UTI89_C2497

35. L-alanine transport via diffusion (extracellular to periplasm)
   L-Alanine [extracellular space] ⇌ L-Alanine [periplasm]
   Genes: UTI89_C0282 or UTI89_C1001 or UTI89_C1618 or UTI89_C2497

36. allantoin transport via diffusion (extracellular to periplasm)
   Allantoin [extracellular space] ⇌ Allantoin [periplasm]
   Genes: UTI89_C0282 or UTI89_C1001 or UTI89_C1618 or UTI89_C2497

37. Allose transport via diffusion (extracellular to periplasm)
   D-Allose [extracellular space] ⇌ D-Allose [periplasm]
   Genes: UTI89_C0282 or UTI89_C1001 or UTI89_C1618 or UTI89_C2497

38. AMP transport via diffusion (extracellular to periplasm)
   AMP [extracellular space] ⇌ AMP [periplasm]
   Genes: UTI89_C2497 or UTI89_C1001 or UTI89_C1618 or UTI89_C0282

39. GlcNAc-anhMurNAc transport via diffusion (extracellular to periplasm)
   N-Acetyl-D-glucosamine(anhydrous)N-Acetylmuramic acid [extracellular space] ⇌ N-Acetyl-D-glucosamine(anhydrous)N-Acetylmuramic acid [periplasm]
   Genes: UTI89_C0282 or UTI89_C1001 or UTI89_C1618 or UTI89_C2497

40. arbutin transport via diffusion (extracellular to periplasm)
   Arbutin [extracellular space] → Arbutin [periplasm]
   Genes: UTI89_C2497 or UTI89_C1618 or UTI89_C0282 or UTI89_C1001

41. L-arabinose transport via diffusion (extracellular to periplasm)
   L-Arabinose [extracellular space] ⇌ L-Arabinose [periplasm]
   Genes: UTI89_C0282 or UTI89_C1001 or UTI89_C1618 or UTI89_C2497

42. L-arginine transport via diffusion (extracellular to periplasm)
   L-Arginine [extracellular space] ⇌ L-Arginine [periplasm]
   Genes: UTI89_C0282 or UTI89_C1001 or UTI89_C1618 or UTI89_C2497

43. L-ascorbate transport via diffusion (extracellular to periplasm)
   L-Ascorbate [extracellular space] ⇌ L-Ascorbate [periplasm]
   Genes: UTI89_C0282 or UTI89_C1001 or UTI89_C1618 or UTI89_C2497

44. L-asparagine transport via diffusion (extracellular to periplasm)
   L-Asparagine [extracellular space] ⇌ L-Asparagine [periplasm]
   Genes: UTI89_C0282 or UTI89_C1001 or UTI89_C1618 or UTI89_C2497

45. arsenite transport via diffusion (extracellular to periplasm)
   arsenite [extracellular space] ⇌ arsenite [periplasm]
   Genes: UTI89_C0282 or UTI89_C1001 or UTI89_C1618 or UTI89_C2497

46. L-aspartate transport via diffusion (extracellular to periplasm)
   L-Aspartate [extracellular space] ⇌ L-Aspartate [periplasm]
   Genes: UTI89_C0282 or UTI89_C1001 or UTI89_C1618 or UTI89_C2497

47. beta-alanine transport via diffusion (extracellular to periplasm)
   beta-Alanine [extracellular space] ⇌ beta-Alanine [periplasm]
   Genes: UTI89_C0282 or UTI89_C1001 or UTI89_C1618 or UTI89_C2497

48. Biotin transport via diffusion (extracellular to periplasm)
   Biotin [extracellular space] ⇌ Biotin [periplasm]
   Genes: UTI89_C2497 or UTI89_C1618 or UTI89_C0282 or UTI89_C1001

49. butanesulfonate transport via diffusion (extracellular to periplasm)
   butanesulfonate [extracellular space] ⇌ butanesulfonate [periplasm]
   Genes: UTI89_C0282 or UTI89_C1001 or UTI89_C1618 or UTI89_C2497

50. Butyrate transport via diffusion (extracellular to periplasm)
   Butyrate (n-C4:0) [extracellular space] ⇌ Butyrate (n-C4:0) [periplasm]
   Genes: UTI89_C0282 or UTI89_C1001 or UTI89_C1618 or UTI89_C2497

51. calcium (Ca+2) transport via diffusion (extracellular to periplasm), EC 3.6.3.8
   Calcium [extracellular space] ⇌ Calcium [periplasm]
   Genes: UTI89_C0282 or UTI89_C1001 or UTI89_C1618 or UTI89_C2497

52. cadmium (Cd+2) transport via diffusion (extracellular to periplasm)
   Cadmium [extracellular space] ⇌ Cadmium [periplasm]
   Genes: UTI89_C0282 or UTI89_C1001 or UTI89_C1618 or UTI89_C2497

53. L-Cysteinylglycine transport via diffusion (extracellular to periplasm)
   Cys-Gly [extracellular space] ⇌ Cys-Gly [periplasm]
   Genes: UTI89_C0282 or UTI89_C1001 or UTI89_C1618 or UTI89_C2497

54. choline transport via diffusion (extracellular to periplasm)
   Choline [extracellular space] ⇌ Choline [periplasm]
   Genes: UTI89_C0282 or UTI89_C1001 or UTI89_C1618 or UTI89_C2497

55. chitobiose transport via diffusion (extracellular to periplasm)
   N,N'-diacetylchitobiose [extracellular space] ⇌ N,N'-diacetylchitobiose [periplasm]
   Genes: UTI89_C2497 or UTI89_C1001 or UTI89_C1618 or UTI89_C0282

56. citrate transport via diffusion (extracellular to periplasm)
   Citrate [extracellular space] ⇌ Citrate [periplasm]
   Genes: UTI89_C0282 or UTI89_C1001 or UTI89_C1618 or UTI89_C2497

57. chloride (Cl-1) transport via diffusion (extracellular to periplasm)
   Chloride [extracellular space] ⇌ Chloride [periplasm]
   Genes: UTI89_C0282 or UTI89_C1001 or UTI89_C1618 or UTI89_C2497

58. CMP transport via diffusion (extracellular to periplasm)
   CMP [extracellular space] ⇌ CMP [periplasm]
   Genes: UTI89_C0282 or UTI89_C1001 or UTI89_C1618 or UTI89_C2497

59. Chloramphenicol transport via diffusion (extracellular to periplasm)
   Chloramphenicol [extracellular space] ⇌ Chloramphenicol [periplasm]
   Genes: UTI89_C1618 or UTI89_C2497 or UTI89_C1001 or UTI89_C0282

60. CO2 transport via diffusion (extracellular to periplasm)
   CO2 [extracellular space] ⇌ CO2 [periplasm]
   Genes: UTI89_C0282 or UTI89_C1001 or UTI89_C1618 or UTI89_C2497

61. cobalt (Co+2) transport via diffusion (extracellular to periplasm)
   Co2+ [extracellular space] ⇌ Co2+ [periplasm]
   Genes: UTI89_C0282 or UTI89_C1001 or UTI89_C1618 or UTI89_C2497

62. D-carnitine transport via diffusion (extracellular to periplasm)
   D-Carnitine [extracellular space] ⇌ D-Carnitine [periplasm]
   Genes: UTI89_C1618 or UTI89_C2497 or UTI89_C1001 or UTI89_C0282

63. L-carnitine transport via diffusion (extracellular to periplasm)
   L-Carnitine [extracellular space] ⇌ L-Carnitine [periplasm]
   Genes: UTI89_C0282 or UTI89_C1001 or UTI89_C1618 or UTI89_C2497

64. cytosine transport via diffusion (extracellular to periplasm)
   Cytosine [extracellular space] ⇌ Cytosine [periplasm]
   Genes: UTI89_C0282 or UTI89_C1001 or UTI89_C1618 or UTI89_C2497

65. copper (Cu+2) transport via diffusion (extracellular to periplasm)
   Cu2+ [extracellular space] ⇌ Cu2+ [periplasm]
   Genes: UTI89_C2497 or UTI89_C0282 or UTI89_C1001 or UTI89_C1618

66. copper (Cu+1) transport via diffusion (extracellular to periplasm)
   Cu+ [extracellular space] ⇌ Cu+ [periplasm]
   Genes: UTI89_C0282 or UTI89_C1001 or UTI89_C1618 or UTI89_C2497

67. Cyanide transport via diffusion (extracellular to periplasm)
   Hydrogen cyanide [extracellular space] ⇌ Hydrogen cyanide [periplasm]
   Genes: UTI89_C0282 or UTI89_C1001 or UTI89_C1618 or UTI89_C2497

68. Cyanate transport via diffusion (extracellular to periplasm)
   Cyanate [extracellular space] ⇌ Cyanate [periplasm]
   Genes: UTI89_C0282 or UTI89_C1001 or UTI89_C1618 or UTI89_C2497

69. D-cysteine transport via diffusion (extracellular to periplasm)
   D-Cysteine [extracellular space] ⇌ D-Cysteine [periplasm]
   Genes: UTI89_C0282 or UTI89_C1001 or UTI89_C1618 or UTI89_C2497

70. L-cysteine transport via diffusion (extracellular to periplasm)
   L-Cysteine [extracellular space] ⇌ L-Cysteine [periplasm]
   Genes: UTI89_C0282 or UTI89_C1001 or UTI89_C1618 or UTI89_C2497

71. cytidine transport via diffusion (extracellular to periplasm)
   Cytidine [extracellular space] ⇌ Cytidine [periplasm]
   Genes: UTI89_C0282 or UTI89_C1001 or UTI89_C1618 or UTI89_C2497

72. D-Alanine transport via diffusion (extracellular to periplasm)
   D-Alanine [extracellular space] ⇌ D-Alanine [periplasm]
   Genes: UTI89_C0282 or UTI89_C1001 or UTI89_C1618 or UTI89_C2497

73. dAMP transport via diffusion (extracellular to periplasm)
   dAMP [extracellular space] ⇌ dAMP [periplasm]
   Genes: UTI89_C0282 or UTI89_C1001 or UTI89_C1618 or UTI89_C2497

74. 1,5-Diaminopentane transport via diffusion (extracellular to periplasm)
   1,5-Diaminopentane [extracellular space] ⇌ 1,5-Diaminopentane [periplasm]
   Genes: UTI89_C0282 or UTI89_C1001 or UTI89_C1618 or UTI89_C2497

75. Decanoate transport via diffusion (extracellular to periplasm)
   Decanoate (n-C10:0) [extracellular space] ⇌ Decanoate (n-C10:0) [periplasm]
   Genes: UTI89_C0282 or UTI89_C1001 or UTI89_C1618 or UTI89_C2497

76. dCMP transport via diffusion (extracellular to periplasm)
   dCMP [extracellular space] ⇌ dCMP [periplasm]
   Genes: UTI89_C0282 or UTI89_C1001 or UTI89_C1618 or UTI89_C2497

77. 2-dehydro-3-deoxy-D-gluconate transport via diffusion (extracellular to periplasm)
   2-Dehydro-3-deoxy-D-gluconate [extracellular space] ⇌ 2-Dehydro-3-deoxy-D-gluconate [periplasm]
   Genes: UTI89_C1001 or UTI89_C1618 or UTI89_C2497 or UTI89_C0282

78. dGMP transport via diffusion (extracellular to periplasm)
   dGMP [extracellular space] ⇌ dGMP [periplasm]
   Genes: UTI89_C0282 or UTI89_C1001 or UTI89_C1618 or UTI89_C2497

79. deoxyguanosine transport via diffusion (extracellular to periplasm)
   Deoxyguanosine [extracellular space] ⇌ Deoxyguanosine [periplasm]
   Genes: UTI89_C0282 or UTI89_C1001 or UTI89_C1618 or UTI89_C2497

80. Dihydroxyacetone transport via diffusion (extracellular to periplasm)
   Dihydroxyacetone [extracellular space] ⇌ Dihydroxyacetone [periplasm]
   Genes: UTI89_C0282 or UTI89_C1001 or UTI89_C1618 or UTI89_C2497

81. dIMP transport via diffusion (extracellular to periplasm)
   dIMP [extracellular space] ⇌ dIMP [periplasm]
   Genes: UTI89_C0282 or UTI89_C1001 or UTI89_C1618 or UTI89_C2497

82. deoxyinosine transport via diffusion (extracellular to periplasm)
   Deoxyinosine [extracellular space] ⇌ Deoxyinosine [periplasm]
   Genes: UTI89_C0282 or UTI89_C1001 or UTI89_C1618 or UTI89_C2497

83. Dimethyl sulfoxide transport via diffusion (extracellular to periplasm)
   Dimethyl sulfoxide [extracellular space] ⇌ Dimethyl sulfoxide [periplasm]
   Genes: UTI89_C0282 or UTI89_C1001 or UTI89_C1618 or UTI89_C2497

84. Dimethyl sulfide transport via diffusion (extracellular to periplasm)
   Dimethyl sulfide [extracellular space] ⇌ Dimethyl sulfide [periplasm]
   Genes: UTI89_C0282 or UTI89_C1001 or UTI89_C1618 or UTI89_C2497

85. dopamine transport via diffusion (extracellular to periplasm)
   Dopamine [extracellular space] ⇌ Dopamine [periplasm]
   Genes: UTI89_C0282 or UTI89_C1001 or UTI89_C1618 or UTI89_C2497

86. Doxorubicin transport via diffusion (extracellular to periplasm)
   doxorubicin [extracellular space] ⇌ doxorubicin [periplasm]
   Genes: UTI89_C1618 or UTI89_C2497 or UTI89_C1001 or UTI89_C0282

87. D-serine transport via diffusion (extracellular to periplasm)
   D-Serine [extracellular space] ⇌ D-Serine [periplasm]
   Genes: UTI89_C0282 or UTI89_C1001 or UTI89_C1618 or UTI89_C2497

88. dTMP transport via diffusion (extracellular to periplasm)
   dTMP [extracellular space] ⇌ dTMP [periplasm]
   Genes: UTI89_C0282 or UTI89_C1001 or UTI89_C1618 or UTI89_C2497

89. dUMP transport via diffusion (extracellular to periplasm)
   dUMP [extracellular space] ⇌ dUMP [periplasm]
   Genes: UTI89_C0282 or UTI89_C1001 or UTI89_C1618 or UTI89_C2497

90. ethanolamine transport via diffusion (extracellular)
   Ethanolamine [extracellular space] ⇌ Ethanolamine [periplasm]
   Genes: UTI89_C0282 or UTI89_C1001 or UTI89_C1618 or UTI89_C2497

91. ethanesulfonate transport via diffusion (extracellular to periplasm)
   ethanesulfonate [extracellular space] ⇌ ethanesulfonate [periplasm]
   Genes: UTI89_C0282 or UTI89_C1001 or UTI89_C1618 or UTI89_C2497

92. ethanol transport via diffusion (extracellular to periplasm)
   Ethanol [extracellular space] ⇌ Ethanol [periplasm]
   Genes: UTI89_C0282 or UTI89_C1001 or UTI89_C1618 or UTI89_C2497

93. fructose 6-phosphate transport via diffusion (extracellular to periplasm)
   D-Fructose 6-phosphate [extracellular space] ⇌ D-Fructose 6-phosphate [periplasm]
   Genes: UTI89_C0282 or UTI89_C1001 or UTI89_C1618 or UTI89_C2497

94. formaldehyde transport via diffusion (extracellular to periplasm)
   Formaldehyde [extracellular space] ⇌ Formaldehyde [periplasm]
   Genes: UTI89_C0282 or UTI89_C1001 or UTI89_C1618 or UTI89_C2497

95. iron (II) transport via diffusion (extracellular to periplasm)
   Fe2+ [extracellular space] ⇌ Fe2+ [periplasm]
   Genes: UTI89_C0282 or UTI89_C1001 or UTI89_C1618 or UTI89_C2497

96. iron (III) transport via diffusion (extracellular to periplasm)
   Fe3+ [extracellular space] ⇌ Fe3+ [periplasm]
   Genes: UTI89_C0282 or UTI89_C1001 or UTI89_C1618 or UTI89_C2497

97. formate transport via diffusion (extracellular to periplasm)
   Formate [extracellular space] ⇌ Formate [periplasm]
   Genes: UTI89_C0282 or UTI89_C1001 or UTI89_C1618 or UTI89_C2497

98. fructoselysine transporter via diffusion (extracellular)
   fructoselysine [extracellular space] ⇌ fructoselysine [periplasm]
   Genes: UTI89_C0282 or UTI89_C1001 or UTI89_C1618 or UTI89_C2497

99. D-fructuronate transport via diffusion (extracellular)
   D-Fructuronate [extracellular space] ⇌ D-Fructuronate [periplasm]
   Genes: UTI89_C0282 or UTI89_C1001 or UTI89_C1618 or UTI89_C2497

100. D-fructose transport via diffusion (extracellular to periplasm)
   D-Fructose [extracellular space] ⇌ D-Fructose [periplasm]
   Genes: UTI89_C0282 or UTI89_C1001 or UTI89_C1618 or UTI89_C2497

101. L-fucose transport via diffusion (extracellular to periplasm)
   L-Fucose [extracellular space] ⇌ L-Fucose [periplasm]
   Genes: UTI89_C0282 or UTI89_C1001 or UTI89_C1618 or UTI89_C2497

102. Fumarate transport via diffusion (extracellular to periplasm)
   Fumarate [extracellular space] ⇌ Fumarate [periplasm]
   Genes: UTI89_C0282 or UTI89_C1001 or UTI89_C1618 or UTI89_C2497

103. Fusidic acid transport via diffusion (extracellular to periplasm)
   fusidic acid [extracellular space] ⇌ fusidic acid [periplasm]
   Genes: UTI89_C1618 or UTI89_C2497 or UTI89_C1001 or UTI89_C0282

104. D-glucose 1-phosphate transport via diffusion
   D-Glucose 1-phosphate [extracellular space] ⇌ D-Glucose 1-phosphate [periplasm]
   Genes: UTI89_C0282 or UTI89_C1001 or UTI89_C1618 or UTI89_C2497

105. glycero-3-phosphocholine transport via diffusion (extracellular to periplasm)
   sn-Glycero-3-phosphocholine [extracellular space] ⇌ sn-Glycero-3-phosphocholine [periplasm]
   Genes: UTI89_C0282 or UTI89_C1001 or UTI89_C1618 or UTI89_C2497

106. glycero-3-phosphoethanolamine transport via diffusion (extracellular to periplasm)
   sn-Glycero-3-phosphoethanolamine [extracellular space] ⇌ sn-Glycero-3-phosphoethanolamine [periplasm]
   Genes: UTI89_C1001 or UTI89_C1618 or UTI89_C2497 or UTI89_C0282

107. glycerophoglycerol transport via diffusion (extracellular to periplasm)
   Glycerophosphoglycerol [extracellular space] ⇌ Glycerophosphoglycerol [periplasm]
   Genes: UTI89_C0282 or UTI89_C1001 or UTI89_C1618 or UTI89_C2497

108. glycero-3-phospho-1-inositol transport via diffusion (extracellular to periplasm)
   sn-Glycero-3-phospho-1-inositol [extracellular space] ⇌ sn-Glycero-3-phospho-1-inositol [periplasm]
   Genes: UTI89_C0282 or UTI89_C1001 or UTI89_C1618 or UTI89_C2497

109. glycerophosphserine transport via diffusion (extracellular to periplasm)
   Glycerophosphoserine [extracellular space] ⇌ Glycerophosphoserine [periplasm]
   Genes: UTI89_C0282 or UTI89_C1001 or UTI89_C1618 or UTI89_C2497

110. glucose 6-phosphate transport via diffusion (extracellular to periplasm)
   D-Glucose 6-phosphate [extracellular space] ⇌ D-Glucose 6-phosphate [periplasm]
   Genes: UTI89_C0282 or UTI89_C1001 or UTI89_C1618 or UTI89_C2497

111. D-galactose 1-phosphate transport via diffusion (extracellular to periplasm)
   alpha-D-Galactose 1-phosphate [extracellular space] ⇌ alpha-D-Galactose 1-phosphate [periplasm]
   Genes: UTI89_C0282 or UTI89_C1001 or UTI89_C1618 or UTI89_C2497

112. beta D-galactose transport via diffusion (extracellular to periplasm)
   beta D-Galactose [extracellular space] ⇌ beta D-Galactose [periplasm]
   Genes: UTI89_C0282 or UTI89_C1001 or UTI89_C1618 or UTI89_C2497

113. L-galactonate transport via diffusion (extracellular to periplasm)
   L-Galactonate [extracellular space] ⇌ L-Galactonate [periplasm]
   Genes: UTI89_C2497 or UTI89_C1618 or UTI89_C1001 or UTI89_C0282

114. D-galactonate transport via diffusion (extracellular to periplasm)
   D-Galactonate [extracellular space] ⇌ D-Galactonate [periplasm]
   Genes: UTI89_C0282 or UTI89_C1001 or UTI89_C1618 or UTI89_C2497

115. D-galactarte transport via diffusion (extracellular to periplasm)
   D-Galactarate [extracellular space] ⇌ D-Galactarate [periplasm]
   Genes: UTI89_C0282 or UTI89_C1001 or UTI89_C1618 or UTI89_C2497

116. Galactitol transport via diffusion (extracellular to periplasm)
   Galactitol [extracellular space] ⇌ Galactitol [periplasm]
   Genes: UTI89_C0282 or UTI89_C1001 or UTI89_C1618 or UTI89_C2497

117. D-galacturonate transport via diffusion (extracellular to periplasm)
   D-Galacturonate [extracellular space] ⇌ D-Galacturonate [periplasm]
   Genes: UTI89_C0282 or UTI89_C1001 or UTI89_C1618 or UTI89_C2497

118. D-galactose transport via diffusion (extracellular to periplasm)
   D-Galactose [extracellular space] ⇌ D-Galactose [periplasm]
   Genes: UTI89_C0282 or UTI89_C1001 or UTI89_C1618 or UTI89_C2497

119. D-glucosamine 6-phosphate transport via diffusion (extracellular to periplasm)
   D-Glucosamine 6-phosphate [extracellular space] ⇌ D-Glucosamine 6-phosphate [periplasm]
   Genes: UTI89_C0282 or UTI89_C1001 or UTI89_C1618 or UTI89_C2497

120. D-glucosamine transport via diffusion (extracellular to periplasm)
   D-Glucosamine [extracellular space] ⇌ D-Glucosamine [periplasm]
   Genes: UTI89_C0282 or UTI89_C1001 or UTI89_C1618 or UTI89_C2497

121. gamma-butyrobetaine transport via diffusion (extracellular to periplasm)
   gamma-butyrobetaine [extracellular space] ⇌ gamma-butyrobetaine [periplasm]
   Genes: UTI89_C0282 or UTI89_C1001 or UTI89_C1618 or UTI89_C2497

122. GDP transport via diffusion (extracellular to periplasm)
   GDP [extracellular space] ⇌ GDP [periplasm]
   Genes: UTI89_C1618 or UTI89_C2497 or UTI89_C1001 or UTI89_C0282

123. D-gluconate transport via diffusion (extracellular to periplasm)
   D-Gluconate [extracellular space] ⇌ D-Gluconate [periplasm]
   Genes: UTI89_C0282 or UTI89_C1001 or UTI89_C1618 or UTI89_C2497

124. D-glucarate transport via diffusion (extracellular to periplasm)
   D-Glucarate [extracellular space] ⇌ D-Glucarate [periplasm]
   Genes: UTI89_C0282 or UTI89_C1001 or UTI89_C1618 or UTI89_C2497

125. D-glucuronate 1-phosphate transport via diffusion (extracellular to periplasm)
   D-Glucuronate 1-phosphate [extracellular space] ⇌ D-Glucuronate 1-phosphate [periplasm]
   Genes: UTI89_C0282 or UTI89_C1001 or UTI89_C1618 or UTI89_C2497

126. D-glucuronat transport via diffusion (extracellular to periplasm)
   D-Glucuronate [extracellular space] ⇌ D-Glucuronate [periplasm]
   Genes: UTI89_C0282 or UTI89_C1001 or UTI89_C1618 or UTI89_C2497

127. glucose transport via diffusion (extracellular to periplasm)
   D-Glucose [extracellular space] ⇌ D-Glucose [periplasm]
   Genes: UTI89_C0282 or UTI89_C1001 or UTI89_C1618 or UTI89_C2497

128. L-glutamine transport via diffusion (extracellular to periplasm)
   L-Glutamine [extracellular space] ⇌ L-Glutamine [periplasm]
   Genes: UTI89_C0282 or UTI89_C1001 or UTI89_C1618 or UTI89_C2497

129. L-glutamate transport via diffusion (extracellular to periplasm)
   L-Glutamate [extracellular space] ⇌ L-Glutamate [periplasm]
   Genes: UTI89_C0282 or UTI89_C1001 or UTI89_C1618 or UTI89_C2497

130. Glyceraldehyde transport via diffusion (extracellular to periplasm)
   D-Glyceraldehyde [extracellular space] ⇌ D-Glyceraldehyde [periplasm]
   Genes: UTI89_C0282 or UTI89_C1001 or UTI89_C1618 or UTI89_C2497

131. Glycine betaine transport via diffusion (extracellular to periplasm)
   Glycine betaine [extracellular space] ⇌ Glycine betaine [periplasm]
   Genes: UTI89_C0282 or UTI89_C1001 or UTI89_C1618 or UTI89_C2497

132. Glycerol-2-phosphate transport via diffusion (extracellular to periplasm)
   Glycerol 2-phosphate [extracellular space] ⇌ Glycerol 2-phosphate [periplasm]
   Genes: UTI89_C2497 or UTI89_C0282 or UTI89_C1001 or UTI89_C1618

133. Glycerol-3-phosphate transport via diffusion (extracellular to periplasm)
   Glycerol 3-phosphate [extracellular space] ⇌ Glycerol 3-phosphate [periplasm]
   Genes: UTI89_C0282 or UTI89_C1001 or UTI89_C1618 or UTI89_C2497

134. D-glycerate transport via diffusion (extracellular to periplasm)
   (R)-Glycerate [extracellular space] ⇌ (R)-Glycerate [periplasm]
   Genes: UTI89_C0282 or UTI89_C1001 or UTI89_C1618 or UTI89_C2497

135. glycolate transport via diffusion (extracellular to periplasm)
   Glycolate [extracellular space] ⇌ Glycolate [periplasm]
   Genes: UTI89_C0282 or UTI89_C1001 or UTI89_C1618 or UTI89_C2497

136. glycerol transport via diffusion (extracellular to periplasm)
   Glycerol [extracellular space] ⇌ Glycerol [periplasm]
   Genes: UTI89_C0282 or UTI89_C1001 or UTI89_C1618 or UTI89_C2497

137. Glycine transport via diffusion (extracellular to periplasm)
   Glycine [extracellular space] ⇌ Glycine [periplasm]
   Genes: UTI89_C0282 or UTI89_C1001 or UTI89_C1618 or UTI89_C2497

138. GMP transport via diffusion (extracellular to periplasm)
   GMP [extracellular space] ⇌ GMP [periplasm]
   Genes: UTI89_C1618 or UTI89_C2497 or UTI89_C0282 or UTI89_C1001

139. guanosine transport via diffusion (extracellular to periplasm)
   Guanosine [extracellular space] ⇌ Guanosine [periplasm]
   Genes: UTI89_C0282 or UTI89_C1001 or UTI89_C1618 or UTI89_C2497

140. glutathione (ox) transport via diffusion (extracellular to periplasm)
   Oxidized glutathione [extracellular space] ⇌ Oxidized glutathione [periplasm]
   Genes: UTI89_C0282 or UTI89_C1001 or UTI89_C1618 or UTI89_C2497

141. glutathione transport via diffusion (extracellular to periplasm)
   Reduced glutathione [extracellular space] ⇌ Reduced glutathione [periplasm]
   Genes: UTI89_C0282 or UTI89_C1001 or UTI89_C1618 or UTI89_C2497

142. GTP transport via diffusion (extracellular to periplasm)
   GTP [extracellular space] ⇌ GTP [periplasm]
   Genes: UTI89_C0282 or UTI89_C1001 or UTI89_C1618 or UTI89_C2497